AGORA2 Mycobacterium abscessus 3A 0119 R: Glycolysis/gluconeogenesis
Organism: Mycobacterium abscessus 3A 0119 R
23 reactions and 39 genes.
Reactions are grouped by the subsystem they have in other AGORA2 strains.

- Ethanol + NAD+ ⇌ Acetaldehyde + H+ + NADH in the cytoplasm. alcohol dehydrogenase (ethanol) (EC 1.1.1.1, 1.1.1.71), encoded by HJ97_RS15520 or HJ97_RS20935 or HJ97_RS15705 or HJ97_RS08690 or HJ97_RS03250 or HJ97_RS03335 or HJ97_RS02405.
- Acetaldehyde + H2O + NAD+ → Acetate + 2 H+ + NADH in the cytoplasm. Aldehyde Dehydrogenase (Acetaldehyde, NAD) (EC 1.2.1.3, 1.2.1.5), encoded by HJ97_RS06480 or HJ97_RS02790 or HJ97_RS19770 or HJ97_RS11400 or HJ97_RS20975 or HJ97_RS04495 or HJ97_RS11960 or HJ97_RS02190.
- Acetate + ATP + CoA → Acetyl-CoA + AMP + Diphosphate in the cytoplasm. Acetyl Coenzyme A Synthetase (EC 6.2.1.1), encoded by HJ97_RS23660.
- S-Acetyldihydrolipoamide + CoA ⇌ Acetyl-CoA + dihydrolipoamide in the cytoplasm. pyruvate dehydrogenase (dihydrolipoamide) reversible (EC 2.3.1.12), encoded by HJ97_RS07835.
- dihydrolipoamide + NAD+ → H+ + lipoamide + NADH in the cytoplasm. pyruvate dehydrogenase (dihydrolipoamide dehydrogenase) (EC 1.8.1.4), encoded by HJ97_RS21355 or HJ97_RS07420 or HJ97_RS04540.
- D-Glycerate 2-phosphate ⇌ H2O + Phosphoenolpyruvate in the cytoplasm. Enolase (EC 4.2.1.11), encoded by 1001721.3.1123_3.peg or 1001721.3.243_3.peg.
- ADP + H+ + Phosphoenolpyruvate → ATP + Pyruvate in the cytoplasm. Pyruvate Kinase (EC 2.7.1.40), encoded by 1001721.3.2677_36.peg.
- ATP + D-Glucose 1-phosphate + H+ → ADP alpha-D-glucoside(2-) + Diphosphate in the cytoplasm. glucose-1-phosphate adenylyltransferase (EC 2.7.7.27), encoded by unknown gene and HJ97_RS19120.
- GTP + Oxaloacetate → CO2 + GDP + Phosphoenolpyruvate in the cytoplasm. Phosphoenolpyruvate Carboxykinase (GTP) (EC 4.1.1.32), encoded by 1001721.3.2558_21.peg or 1001721.3.4772_21.peg.
- ATP + D-Tagatose 6-phosphate → ADP + H+ + D-Tagatose 1,6-biphosphate in the cytoplasm. Phosphofructokinase (EC 2.7.1.11), encoded by HJ97_RS09015.
- D-Glycerate 2-phosphate ⇌ 3-Phospho-D-glycerate in the cytoplasm. Phosphoglycerate Mutase (EC 5.4.2.1, 5.4.2.11, 5.4.2.12), encoded by 1001721.3.2100_33.peg or 1001721.3.4308_33.peg.
- 3-Phospho-D-glycerate + ATP ⇌ 3-Phospho-D-glyceroyl phosphate + ADP in the cytoplasm. Phosphoglycerate Kinase (EC 2.7.2.3), encoded by 1001721.3.2821_30.peg.
- 3-Phospho-D-glyceroyl phosphate + H2O → 3-Phospho-D-glycerate + H+ + phosphate in the cytoplasm. Acylphosphatase (EC 3.6.1.7), encoded by HJ97_RS27010.
- Glyceraldehyde 3-phosphate + NAD+ + phosphate ⇌ 3-Phospho-D-glyceroyl phosphate + H+ + NADH in the cytoplasm. Glyceraldehyde-3-Phosphate Dehydrogenase (EC 1.2.1.12, 1.2.1.59), encoded by 1001721.3.2822_11.peg.
- D-Glucose 1-phosphate ⇌ D-Glucose 6-phosphate in the cytoplasm. Phosphoglucomutase (EC 5.4.2.2, 5.4.2.5, 5.4.2.8), encoded by HJ97_RS08440.
- D-Glucose 6-phosphate ⇌ beta-D-glucose 6-phosphate in the cytoplasm. alpha-D-Glucose 6-phosphate ketol-isomerase (EC 5.3.1.9), encoded by HJ97_RS20595.
- beta-D-glucose 6-phosphate ⇌ D-Fructose 6-phosphate in the cytoplasm. beta-D-Glucose 6-phosphate ketol-isomerase (EC 5.3.1.9), encoded by HJ97_RS20595.
- ATP + D-Fructose 6-phosphate → ADP + D-Fructose 1,6-bisphosphate + H+ in the cytoplasm. Phosphofructokinase (EC 2.7.1.11), encoded by 1001721.3.3462_22.peg.
- D-Fructose 1,6-bisphosphate ⇌ Dihydroxyacetone phosphate + Glyceraldehyde 3-phosphate in the cytoplasm. Fructose-Bisphosphate Aldolase (EC 4.1.2.13), encoded by 1001721.3.4517_5.peg.
- Dihydroxyacetone phosphate ⇌ Glyceraldehyde 3-phosphate in the cytoplasm. Triose-Phosphate Isomerase (EC 5.3.1.1), encoded by 1001721.3.2820_45.peg.
- D-Fructose 1,6-bisphosphate + H2O → D-Fructose 6-phosphate + phosphate in the cytoplasm. Fructose-Bisphosphatase (EC 3.1.3.11), encoded by 1001721.3.1210_10.peg.
- D-Glucose 6-phosphate ⇌ D-Fructose 6-phosphate in the cytoplasm. Glucose-6-Phosphate Isomerase (EC 5.3.1.9), encoded by 1001721.3.1009_27.peg.
- D-Glyceraldehyde + H2O + NAD+ ⇌ D-glycerate + 2 H+ + NADH in the cytoplasm. D-Glyceraldehyde:NAD+ Oxidoreductase Ec:1.2.1.3, encoded by HJ97_RS19770 or HJ97_RS11400 or HJ97_RS20975 or HJ97_RS06480 or HJ97_RS02790 or HJ97_RS02190 or HJ97_RS11960 or HJ97_RS04495.

Genes: HJ97_RS23660, HJ97_RS27010, HJ97_RS15520, HJ97_RS20935, HJ97_RS15705, HJ97_RS08690, HJ97_RS03250, HJ97_RS03335, HJ97_RS02405, HJ97_RS06480, HJ97_RS02790, HJ97_RS19770, HJ97_RS11400, HJ97_RS20975, HJ97_RS04495, HJ97_RS11960, HJ97_RS02190, 1001721.3.1123_3.peg, 1001721.3.243_3.peg, 1001721.3.4517_5.peg, 1001721.3.1210_10.peg, HJ97_RS20595, 1001721.3.2822_11.peg, HJ97_RS19120, HJ97_RS07835, HJ97_RS21355, HJ97_RS07420, HJ97_RS04540, 1001721.3.2558_21.peg, 1001721.3.4772_21.peg, 1001721.3.3462_22.peg, HJ97_RS09015, 1001721.3.1009_27.peg, 1001721.3.2821_30.peg, 1001721.3.2100_33.peg, 1001721.3.4308_33.peg, HJ97_RS08440, 1001721.3.2677_36.peg, 1001721.3.2820_45.peg